Brucella melitensis 16M (ModelSEED/ProjectNotebooks): Folate biosynthesis
Organism: Brucella melitensis
13 reactions and 10 genes.
The model file names no subsystems; reactions are grouped by the subsystem or pathway that their identifiers have in BiGG, VMH, KEGG or MetaCyc, so a group may be only a fragment of its pathway.

- GTP + H2O → Formamidopyrimidine nucleoside triphosphate in the cytosol. GTP 7,8-8,9-dihydrolase (EC 3.5.4.16), encoded by peg_909.
- Formamidopyrimidine nucleoside triphosphate + H2O ⇌ Formate + 2,5-Diaminopyrimidine nucleoside triphosphate + H+ in the cytosol. Formamidopyrimidine nucleoside triphosphate 7,8-8,9-dihydrolase (EC 3.5.4.16), encoded by peg_909.
- 2,5-Diaminopyrimidine nucleoside triphosphate ⇌ 2,5-Diamino-6-(5'-triphosphoryl-3',4'-trihydroxy-2'-oxopentyl)- amino-4-oxopyrimidine in the cytosol. GTP 7,8-8,9-dihydrolase (EC 3.5.4.16), encoded by peg_909.
- 2,5-Diamino-6-(5'-triphosphoryl-3',4'-trihydroxy-2'-oxopentyl)- amino-4-oxopyrimidine → 7,8-Dihydroneopterin 3'-triphosphate + H2O in the cytosol. 2-Amino-4-hydroxy-6-(erythro-1,2,3-trihydroxypropyl) (EC 3.5.4.16), encoded by peg_909.
- 7,8-Dihydroneopterin 3'-triphosphate + 3 H2O → 3 Phosphate + Dihydroneopterin + 3 H+ in the cytosol. 2-Amino-4-hydroxy-6-(erythro-1,2,3-trihydroxypropyl) (EC 3.1.3.1), encoded by peg_789 or peg_2715.
- Dihydroneopterin ⇌ 6-hydroxymethyl dihydropterin + Glycolaldehyde in the cytosol. 2-Amino-4-hydroxy-6-(D-erythro-1,2,3-trihydroxypropyl)-7,8- (EC 4.1.2.25), encoded by peg_954.
- ATP + 6-hydroxymethyl dihydropterin ⇌ 2-Amino-4-hydroxy-6-hydroxymethyl-7-8-dihydropteridinediphosphate + AMP in the cytosol. ATP:2-amino-4-hydroxy-6-hydroxymethyl-7,8-dihydropteridine (EC 2.7.6.3), encoded by peg_953.
- 2-Amino-4-hydroxy-6-hydroxymethyl-7-8-dihydropteridinediphosphate + ABEE → Dihydropteroate + PPi in the cytosol. 2-Amino-4-hydroxy-6-hydroxymethyl-7,8-dihydropteridine- (EC 2.5.1.15), encoded by peg_955.
- Dihydropteroate + L-Glutamate + ATP → Dihydrofolate + Phosphate + ADP + H+ in the cytosol. 7,8-dihydropteroate:L-glutamate ligase (ADP-forming) (EC 6.3.2.12, 6.3.2.17), encoded by peg_2020.
- 6-hydroxymethyl dihydropterin + ABEE ⇌ Dihydropteroate + H2O in the cytosol. 2-Amino-4-hydroxy-6-hydroxymethyl-7,8-dihydropteridine:4- (EC 2.5.1.15), encoded by peg_955.
- L-Glutamine + Chorismate ⇌ L-Glutamate + ADC in the cytosol. chorismate:L-glutamine aminotransferase (EC 2.6.1.85), encoded by peg_448 or peg_2072.
- Tetrahydrofolate + L-Glutamate + ATP → Phosphate + ADP + THF-L-glutamate + H+ in the cytosol. Tetrahydrofolate:L-glutamate gamma-ligase (ADP-forming) (EC 6.3.2.17), encoded by peg_2020.
- ADC → Pyruvate + ABEE + H+ in the cytosol. 4-amino-4-deoxychorismate pyruvate-lyase (EC 4.1.3.38), encoded by peg_2073.